Path2Models BMID000000141042: Histidine metabolism
Organism: Pseudomonas fluorescens F113
21 reactions and 39 genes.
The model assigns no subsystems; reactions are grouped by the KEGG pathway of their KEGG reaction, so a group may be only a fragment of its pathway. Arrows are two-way because the pipeline did not curate directions.

- H(+) + H2O + 4-Imidazolone-5-propanoate ⇌ H(+) + N-formimidoyl-L-glutamate(1-) in the intracellular. 4-imidazolone-5-propanoate amidohydrolase (EC 3.5.2.7), encoded by PSF113_0387 or MetaCyc_GJXA_396_MONOMER.
- H2O + N-formimidoyl-L-glutamate(1-) ⇌ formamide + L-glutamate in the intracellular. N-Formimino-L-glutamate formiminohydrolase (EC 3.5.3.8), encoded by PSF113_0388.
- 3-(imidazol-4-yl)-2-oxopropyl phosphate(2-) + L-glutamate ⇌ L-histidinol phosphate(1-) + 2-oxoglutarate in the intracellular. 5-Amino-2-oxopentanoate:2-oxoglutarate aminotransferase (EC 2.6.1.9), encoded by PSF113_0957 or PSF113_1639 or MetaCyc_GJXA_972_MONOMER.
- H(+) + H2O + 4-oxoglutaramate ⇌ H(+) + NH4(+) + 2-oxoglutarate in the intracellular. R00270, no gene assigned.
- NH4(+) + trans-urocanate ⇌ L-histidine zwitterion in the intracellular. L-histidine ammonia-lyase (urocanate-forming) (EC 4.3.1.3), encoded by PSF113_0385 or PSF113_0386 or PSF113_0469 or MetaCyc_GJXA_394_MONOMER or MetaCyc_GJXA_482_MONOMER.
- H2O + L-histidinal + NAD(+) ⇌ 2 H(+) + NADH(2-) + L-histidine zwitterion in the intracellular. L-histidinal:NAD+ oxidoreductase (EC 1.1.1.23), encoded by PSF113_0956 or MetaCyc_GJXA_839_MONOMER.
- 2 H(+) + NADH(2-) + imidazole-4-acetate ⇌ imidazole-4-acetaldehyde + H2O + NAD(+) in the intracellular. Imidazole acetaldehyde:NAD+ oxidoreductase (EC 1.2.1.3), encoded by PSF113_0591 or PSF113_0912 or MetaCyc_GJXA_1312_MONOMER or MetaCyc_GJXA_2250_MONOMER or MetaCyc_GJXA_4701_MONOMER or MetaCyc_GJXA_4953_MONOMER.
- H(+) + NADH(2-) + L-histidinal ⇌ L-histidinol(1+) + NAD(+) in the intracellular. L-Histidinol:NAD+ oxidoreductase (EC 1.1.1.23), encoded by PSF113_0956 or MetaCyc_GJXA_839_MONOMER.
- L-histidinol(1+) + phosphate ⇌ L-histidinol phosphate(1-) + H2O in the intracellular. L-Histidinol-phosphate phosphohydrolase (EC 3.1.3.15), no gene assigned.
- H2O + N(tele)-methylhistaminium + dioxygen ⇌ NH4(+) + hydrogen peroxide + 1-methylimidazole-4-acetaldehyde in the intracellular. N-Methylhistamine:oxygen oxidoreductase (deaminating) (copper-containing) (EC 1.4.3.4), encoded by PSF113_5508.
- H2O + N-formimidoyl-L-glutamate(1-) ⇌ N-formyl-L-glutamate(2-) + NH4(+) in the intracellular. N-Formimino-L-glutamate iminohydrolase (EC 3.5.3.13), encoded by MetaCyc_GJXA_386_MONOMER.
- formate + L-glutamate ⇌ N-formyl-L-glutamate(2-) + H2O in the intracellular. N-Formyl-L-glutamate amidohydrolase (EC 3.5.1.68), encoded by MetaCyc_GJXA_3893_MONOMER.
- H(+) + D-erythro-1-(imidazol-4-yl)glycerol 3-phosphate(2-) + 5-amino-1-(5-phospho-D-ribosyl)imidazole-4-carboxamide(2-) + L-glutamate ⇌ 5-[(5-phospho-1-deoxy-D-ribulos-1-ylimino)methylamino]-1-(5-phospho-D-ribosyl)imidazole-4-carboxamide + L-glutamine zwitterion in the intracellular. R04558 (EC 2.4.2.-, 4.1.3.-), encoded by PSF113_0349 or PSF113_0346 or MetaCyc_GJXA_4421_MONOMER or MetaCyc_GJXA_4422_MONOMER.
- 1-(5-phospho-D-ribosyl)-5-[(5-phospho-D-ribosylamino)methylideneamino]imidazole-4-carboxamide(4-) ⇌ 5-[(5-phospho-1-deoxy-D-ribulos-1-ylimino)methylamino]-1-(5-phospho-D-ribosyl)imidazole-4-carboxamide in the intracellular. N-(5'-Phospho-D-ribosylformimino)-5-amino-1- (5''-phospho-D-ribosyl)-4-imidazolecarboxamide ketol-isomerase (EC 5.3.1.16), encoded by PSF113_0348 or MetaCyc_GJXA_357_MONOMER.
- L-glutamate + 5-formimidoyltetrahydrofolate(2-) ⇌ N-formimidoyl-L-glutamate(1-) + (6S)-5,6,7,8-tetrahydrofolate in the intracellular. 5-Formiminotetrahydrofolate:L-glutamate N-formiminotransferase (EC 2.1.2.5, 4.3.1.4), encoded by PSF113_0388.
- H(+) + 4-Imidazolone-5-propanoate ⇌ H(+) + H2O + trans-urocanate in the intracellular. 4,5-Dihydro-4-oxo-5-imidazolepropanoate hydro-lyase (EC 4.2.1.49), encoded by PSF113_0380 or MetaCyc_GJXA_389_MONOMER.
- ATP + 5-phosphoribosyl diphosphate ⇌ diphosphate(3-) + 1-(5-phospho-D-ribosyl)-ATP in the intracellular. 1-(5-phospho-D-ribosyl)-ATP:diphosphate phospho-alpha-D-ribosyl-transferase (EC 2.4.2.17), encoded by PSF113_0567 or PSF113_0955 or MetaCyc_GJXA_580_MONOMER.
- H(+) + diphosphate(3-) + 1-(5-phosphoribosyl)-5'-AMP ⇌ 1-(5-phospho-D-ribosyl)-ATP + H2O in the intracellular. Phosphoribosyl-ATP pyrophosphohydrolase (EC 3.6.1.31), encoded by PSF113_0402 or MetaCyc_GJXA_411_MONOMER.
- 3-(imidazol-4-yl)-2-oxopropyl phosphate(2-) + H2O ⇌ D-erythro-1-(imidazol-4-yl)glycerol 3-phosphate(2-) in the intracellular. D-erythro-1-(Imidazol-4-yl)glycerol 3-phosphate hydro-lyase (EC 4.2.1.19), encoded by PSF113_0345 or MetaCyc_GJXA_354_MONOMER.
- 1-(5-phospho-D-ribosyl)-5-[(5-phospho-D-ribosylamino)methylideneamino]imidazole-4-carboxamide(4-) ⇌ 1-(5-phosphoribosyl)-5'-AMP + H2O in the intracellular. 1-(5-phospho-D-ribosyl)-AMP 1,6-hydrolase (EC 3.5.4.19), encoded by PSF113_0403 or MetaCyc_GJXA_412_MONOMER.
- H(+) + H2O + 4-Imidazolone-5-propanoate ⇌ H(+) + formyl-isoglutamine in the intracellular. R04282, no gene assigned.